One subsystem of Cyanothece_SEED_model (itsamit/Synechococcus-PCC11901), a genome-scale metabolic model of an organism or community that the file does not name: 11 reactions and 13 genes.
The model file names no subsystems; reactions are grouped by the subsystem or pathway that their identifiers have in BiGG, VMH, KEGG or MetaCyc, so a group may be only a fragment of its pathway.

1. solanesyl-diphosphate:4-hydroxybenzoate nonaprenyltransferase, EC 2.5.1.39
   4-Hydroxybenzoate + Solanesyl diphosphate <-> PPi + H+ + Nonaprenyl-4-hydroxybenzoate  (cytosol_0)
   Genes: fig_FEK30_RS11195

2. rxn03397_c0, EC 2.1.1.201
   S-Adenosyl-L-methionine + 2-Octaprenyl-6-methoxy-1,4-benzoquinone -> S-Adenosyl-homocysteine + H+ + 2-Octaprenyl-3-methyl-6-methoxy-1,4-benzoquinone  (cytosol_0)
   Genes: fig|6666666.590271.peg.1469

3. L-Tyrosine:2-oxoglutarate aminotransferase, EC 2.6.1.1, 2.6.1.5, 2.6.1.57
   2-Oxoglutarate + L-Tyrosine <-> L-Glutamate + p-hydroxyphenylpyruvate  (cytosol_0)
   Genes: fig_FEK30_RS05520 or fig_FEK30_RS06645 or (unknown gene and fig_FEK30_RS06640)

4. 4 Hydroxyphenylpyruvate oxygen oxidoreductase hydroxylating decarboxylating, EC 1.13.11.27
   O2 + p-hydroxyphenylpyruvate <-> CO2 + Homogentisate  (cytosol_0)
   Genes: fig_FEK30_RS03205

5. rxn04674, EC 2.1.1.163
   S-Adenosyl-L-methionine + Demethylphylloquinone -> S-Adenosyl-homocysteine  (cytosol_0)
   Genes: fig_FEK30_RS08860

6. O-Succinylbenzoate:CoA ligase (AMP-forming), EC 6.2.1.26
   ATP + CoA + Succinylbenzoate <-> PPi + AMP + H+ + Succinylbenzoyl-CoA  (cytosol_0)
   Genes: fig_FEK30_RS09970

7. 4 2 carboxyphenyl 4 oxobutanoyl CoA dehydratase cyclizing, EC 4.1.3.36
   H+ + Succinylbenzoyl-CoA -> H2O + 1,4-Dihydroxy-2-naphthoyl-CoA  (cytosol_0)
   Genes: fig_FEK30_RS05400

8. Chorismate hydroxymutase, EC 5.4.4.2, 5.4.99.6
   Chorismate <-> Isochorismate  (cytosol_0)
   Genes: fig_FEK30_RS09390

9. 2 succinyl 5 enolpyruvyl 6 hydroxy 3 cyclohexene 1 carboxylate synthase, EC 2.2.1.9
   2-Oxoglutarate + H+ + Isochorismate -> CO2 + 2-Succinyl-5-enolpyruvyl-6-hydroxy-3-cyclohexene-1-carboxylate  (cytosol_0)
   Genes: fig_FEK30_RS11950

10. 1R 6R 6 hydroxy 2 succinylcyclohexa 2 4 diene 1 carboxylate hydrolyase 2 succinylbenzoate forming, EC 4.2.1.113
   H2O + Succinylbenzoate <-> SHCHC  (cytosol_0)
   Genes: fig_FEK30_RS02880

11. S adenosyl L methionine 3 all trans octaprenylbenzene 1 2 diol 2 O methyltransferase, EC 2.1.1.222
   S-Adenosyl-L-methionine + 2-Octaprenyl-6-hydroxyphenol -> S-Adenosyl-homocysteine + 2-Octaprenyl-6-methoxyphenol + H+  (cytosol_0)
   Genes: fig_FEK30_RS06100

Genes: fig_FEK30_RS11195, fig|6666666.590271.peg.1469, fig_FEK30_RS05520, fig_FEK30_RS06645, fig_FEK30_RS06640, fig_FEK30_RS03205, fig_FEK30_RS08860, fig_FEK30_RS11950, fig_FEK30_RS05400, fig_FEK30_RS09970, fig_FEK30_RS09390, fig_FEK30_RS02880, fig_FEK30_RS06100

Subsystem: Ubiquinone and other terpenoid-quinone biosynthesis